Phenylalanine metabolism in Campylobacter coli LMG 9853
Subsystem of AGORA2 Campylobacter coli LMG 9853, a genome-scale metabolic model of Campylobacter coli LMG 9853, version 2.01. It holds 12 reactions and 15 genes.

reaction | equation | compartment | EC | gene rule | PMID
3-deoxy-D-arabino-heptulosonate 7-phosphate synthetase | D-Erythrose 4-phosphate + Water + Phosphoenolpyruvate -> 2-Dehydro-3-deoxy-D-arabino-heptonate 7-phosphate + hydrogenphosphate | cytosol | 4.1.2.15 | unknown genes and CCO81_RS02955 | -
3-dehydroquinate synthase | 2-Dehydro-3-deoxy-D-arabino-heptonate 7-phosphate -> 3-Dehydroquinate + hydrogenphosphate | cytosol | 4.2.3.4 | WP_002779005.1 or CCO81_RS08020 | -
3-dehydroquinate dehydratase, irreversible | 3-Dehydroquinate -> 3-Dehydroshikimate + Water | cytosol | 4.2.1.10 | CCO81_RS00460 or WP_002784836.1 | -
shikimate dehydrogenase | 3-Dehydroshikimate + proton + Nicotinamide adenine dinucleotide phosphate - reduced <-> Nicotinamide adenine dinucleotide phosphate + Shikimate | cytosol | 1.1.1.25 | CCO81_RS07160 or FOC43_RS05440 | -
shikimate kinase | ATP + Shikimate -> ADP + proton + Shikimate 5-phosphate | cytosol | 2.7.1.71 | 887307.3.283_1.peg | -
3-phosphoshikimate 1-carboxyvinyltransferase | Phosphoenolpyruvate + Shikimate 5-phosphate <-> 5-O-(1-Carboxyvinyl)-3-phosphoshikimate + hydrogenphosphate | cytosol | 2.5.1.19 | 887307.3.1402_6.peg | -
chorismate synthase | 5-O-(1-Carboxyvinyl)-3-phosphoshikimate -> chorismate + hydrogenphosphate | cytosol | 4.2.3.5 | 887307.3.189_9.peg | -
chorismate mutase | chorismate -> Prephenate | cytosol | 5.4.99.5 | 887307.3.355_10_13.peg | -
L-arogenate:2-oxoglutarate aminotransferase | L-Arogenate + Oxaloacetate <-> L-aspartate + Prephenate | cytosol | 2.6.1.57 | 887307.3.354_17_20.peg or 887307.3.354_17_20.peg or 887307.3.553_21.peg or 887307.3.748_21.peg | -
prephenate dehydratase | proton + Prephenate -> Carbon dioxide + Water + keto-phenylpyruvate | cytosol | 4.2.1.51 | 887307.3.355_10_13.peg | -
Phenylalanine Transaminase | 2-Oxoglutarate + L-phenylalanine <-> L-glutamate + keto-phenylpyruvate | cytosol | 2.6.1.1, 2.6.1.42, 2.6.1.5, 2.6.1.57, 2.6.1.58, 2.6.1.9 | 887307.3.354_17_20.peg or 887307.3.354_17_20.peg or 887307.3.553_21.peg or 887307.3.748_21.peg | -
4-hydroxy-2-oxopentanoate aldolase | 4-Hydroxy-2-oxopentanoate -> Acetaldehyde + Pyruvate | cytosol | 4.1.3.39 | CCO81_RS04505 or CCO81_RS04505 | -

Genes: 887307.3.355_10_13.peg, 887307.3.189_9.peg, CCO81_RS02955, WP_002779005.1, CCO81_RS08020, CCO81_RS00460, WP_002784836.1, CCO81_RS04505, 887307.3.354_17_20.peg, 887307.3.553_21.peg, 887307.3.748_21.peg, 887307.3.1402_6.peg, CCO81_RS07160, FOC43_RS05440, 887307.3.283_1.peg